One subsystem of AGORA2 Salmonella enterica subsp enterica serovar Agona str SH08SF124, a genome-scale metabolic model of Salmonella enterica subsp enterica serovar Agona str SH08SF124, version 2.01: 22 reactions and 24 genes.

1. 2-oxodipate:lipoamide 2-oxidoreductase(decarboxylating and acceptor-succinylating)
   2-oxoadipate(2-) + CoA + NAD+ -> CO2 + glutaryl-CoA(5-) + NADH  (cytosol)
   Genes: WP_000972961.1

2. Lysine biosynthesis AAA pathway 2/AcetylCoA to Lysine
   N2-Acetyl-L-aminoadipyl-delta-phosphate + NADPH -> N2-Acetyl-L-aminoadipate semialdehyde + NADP+ + phosphate  (cytosol)
   Genes: WP_001289141.1 or F514_RS42420 or WP_000799940.1
   MetaNetX MNXR22677

3. N2-(D-1-carboxylethyl)-L-lysine:NADP+ oxidoreductase (L-lysine-forming)
   H2O + Lysopine + NADP+ <-> H+ + L-lysine + NADPH + Pyruvate  (cytosol)
   Genes: WP_000412193.1 or F514_RS38085

4. Lysine 2,3-aminomutase (EC 5.4.3.2)
   L-lysine <-> (3S)-3,6-Diaminohexanoate  (cytosol)
   Genes: F514_RS28475
   MetaNetX MNXR3345

5. lysine decarboxylase, EC 4.1.1.18
   H+ + L-lysine -> 1,5-Diaminopentane + CO2  (cytosol)
   Genes: (WP_000978690.1 or WP_001278580.1) or F514_RS29540 or F514_RS31225
   MetaNetX MNXR3346

6. Cadaverine aminotranferase
   1,5-Diaminopentane + 2-Oxoglutarate -> L-glutamate + H2O + H+ + Piperideine  (cytosol)

7. 5-aminopentanoate:2-oxoglutarate aminotransferase, EC 2.6.1.48
   5-Aminopentanoate + 2-Oxoglutarate <-> L-glutamate + 5-Oxopentanoate  (cytosol)
   MetaNetX MNXR30727

8. succinyldiaminopimelate transaminase, EC 2.6.1.17
   2-Oxoglutarate + N-Succinyl-LL-2,6-diaminoheptanedioate <-> L-glutamate + N-Succinyl-2-L-amino-6-oxoheptanedioate  (cytosol)
   Genes: 1262652.4.433_8.peg
   MetaNetX MNXR32377

9. glutarate-semialdehyde:NAD+ oxidoreductase, EC 1.2.1.20
   H2O + NAD+ + 5-Oxopentanoate <-> Glutarate + 2 H+ + NADH  (cytosol)
   MetaNetX MNXR4009

10. glutaryl-CoA synthetase, EC 6.2.1.6
   ATP + CoA + Glutarate -> ADP + glutaryl-CoA(5-) + phosphate  (cytosol)

11. Piperideine dehydrogenase, EC 1.5.1
   2 H2O + NAD+ + Piperideine -> 5-Aminopentanoate + H+ + NADH  (cytosol)

12. Lysine racemase
   L-lysine <-> D-lysine  (cytosol)
   Genes: F514_RS27720 or F514_RS30410

13. D-2,6-Diaminohexanoic acid 5,6-aminomutase
   D-lysine <-> 2,5-Diaminohexanoate  (cytosol)
   Genes: WP_000045270.1

14. 4-hydroxy-tetrahydrodipicolinate synthase
   L-Aspartate 4-semialdehyde + Pyruvate <-> 4-hydroxy-tetrahydrodipicolinate + H2O + H+  (cytosol)
   Genes: 1262652.4.1042.peg

15. 4-hydroxy-tetrahydrodipicolinate reductase
   4-hydroxy-tetrahydrodipicolinate + H+ + NADH <-> H2O + NAD+ + 2,3,4,5-Tetrahydrodipicolinate  (cytosol)
   Genes: 1262652.4.213.peg

16. tetrahydrodipicolinate succinylase, EC 2.3.1.117
   H2O + Succinyl-CoA + 2,3,4,5-Tetrahydrodipicolinate -> CoA + N-Succinyl-2-L-amino-6-oxoheptanedioate  (cytosol)
   Genes: 1262652.4.1292.peg
   MetaNetX MNXR5036

17. N-acetyl-L,L-diaminopimelate deacetylase, EC 3.5.1.47
   H2O + N6-Acetyl-LL-2,6-diaminoheptanedioate <-> LL-2,6-Diaminoheptanedioate + Acetate  (cytosol)
   Genes: 1262652.4.620_17.peg
   MetaNetX MNXR6536

18. diaminopimelate epimerase, EC 5.1.1.7
   LL-2,6-Diaminoheptanedioate <-> meso-2,6-Diaminoheptanedioate  (cytosol)
   Genes: WP_001160671.1 or F514_RS27895
   MetaNetX MNXR1432

19. diaminopimelate decarboxylase, EC 4.1.1.20
   meso-2,6-Diaminoheptanedioate + H+ -> CO2 + L-lysine  (cytosol)
   Genes: 1262652.4.3379_21.peg
   MetaNetX MNXR1430

20. HMR 6975, EC 2.1.1.43
   S-Adenosyl-L-methionine + Peptidyl-L-lysine -> Protein N6-Methyl-L-Lysine + S-Adenosyl-L-homocysteine  (cytosol)
   Genes: F514_RS30960
   Rhea 51739; KEGG R03875

21. S-Adenosyl-L-Methionine:Cytochrome-C-L-Lysine N6-Methyltransferase, EC 2.1.1.43
   Protein N6-Methyl-L-Lysine + S-Adenosyl-L-methionine -> Protein N6,N6-dimethyl-L-lysine + S-Adenosyl-L-homocysteine  (cytosol)
   Genes: F514_RS30960
   Rhea 54199; KEGG R04866

22. succinyl-diaminopimelate desuccinylase, EC 3.5.1.18
   H2O + N-Succinyl-LL-2,6-diaminoheptanedioate -> LL-2,6-Diaminoheptanedioate + Succinate  (cytosol)
   Genes: 1262652.4.1048.peg
   MetaNetX MNXR4792

Genes: WP_000972961.1, 1262652.4.213.peg, 1262652.4.1042.peg, WP_001289141.1, F514_RS42420, WP_000799940.1, WP_000412193.1, F514_RS38085, WP_000045270.1, 1262652.4.620_17.peg, 1262652.4.3379_21.peg, WP_001160671.1, F514_RS27895, F514_RS30960, F514_RS28475, WP_000978690.1, WP_001278580.1, F514_RS29540, F514_RS31225, F514_RS27720, F514_RS30410, 1262652.4.1048.peg, 1262652.4.433_8.peg, 1262652.4.1292.peg

Subsystem: Lysine metabolism